phospholipid biosynthesis CDP-DG(12:0/14:0) III (PW001837)

Organism: Escherichia coli K-12 MG1655
Source: ECMDB

Proteins:
1-acyl-sn-glycerol-3-phosphate acyltransferase (plsC, b3018, P26647); Acyl carrier protein (acpP, b1094, P0A6A8); CDP-diacylglycerol--serine O-phosphatidyltransferase (pssA, b2585, P23830); Glycerol-3-phosphate acyltransferase (plsB, b4041, P0A7A7); Glycerol-3-phosphate dehydrogenase [NAD(P)+] (gpsA, b3608, P0A6S7); Phosphatidate cytidylyltransferase (cdsA, b0175, P0ABG1); Phosphatidylserine decarboxylase proenzyme (psd, b4160, P0A8K1)

Metabolites:
CDP-DG(12:0/14:0); Carbon dioxide; Coenzyme A; Cytidine monophosphate; Cytidine triphosphate; DG(12:0/14:0/0:0); DG(19:1(9Z)/18:1(9Z)/0:0); Dihydroxyacetone phosphate; Glycerol 3-phosphate; Hydrogen ion; L-Serine; LPA(18:1(9Z)/0:0); NADP; NADPH; Octadecenoyl-CoA (N-C18:1CoA); PE(12:0(3-OH)/14:0(3-OH)); PS(12:0(3-OH)/14:0(3-OH)); Pyrophosphate; Stearoyl-CoA

Reactions of these enzymes among the pathway's metabolites:
1. Dihydroxyacetone phosphate + Hydrogen Ion + NADPH => NADP + Glycerol 3-phosphate; enzyme: Glycerol-3-phosphate dehydrogenase [NAD(P)+] (gpsA)
2. DG(12:0/14:0/0:0) + Cytidine triphosphate + Hydrogen Ion => CDP-DG(12:0/14:0) + Pyrophosphate; enzyme: Phosphatidate cytidylyltransferase (cdsA)
3. CDP-DG(12:0/14:0) + L-Serine => PS(12:0(3-OH)/14:0(3-OH)) + Cytidine monophosphate + Hydrogen Ion; enzyme: CDP-diacylglycerol--serine O-phosphatidyltransferase (pssA)
4. PS(12:0(3-OH)/14:0(3-OH)) + Hydrogen Ion => PE(12:0(3-OH)/14:0(3-OH)) + Carbon dioxide; enzyme: Phosphatidylserine decarboxylase proenzyme (psd)